Organism: Homo sapiens
Category: Metabolic

Summary:
A triglyceride (TG, triacylglycerol, TAG, or triacylglyceride) is an ester derived from glycerol and three fatty acids. Triglycerides are the main constituents of body fat in humans and other animals, as well as vegetable fat. They are also present in the blood to enable the bidirectional transference of adipose fat and blood glucose from the liver, and are a major component of human skin oils. (Wikipedia) De novo biosynthesis of triglycerides is also known as the phosphatidic acid pathway, and it is mainly associated with the liver and adipose tissue. All membrane-localized enzymes are coloured dark green in the image. First, dihydroxyacetone phosphate (or glycerone phosphate) from glycolysis is used by the cytosolic enzyme glycerol-3-phosphate dehydrogenase [NAD(+)] to synthesize sn-glycerol 3-phosphate. Second, the mitochondrial outer membrane enzyme glycerol-3-phosphate acyltransferase esterifies an acyl-group to the sn-1 position of sn-glycerol 3-phosphate to form 1-acyl-sn-glycerol 3-phosphate (lysophosphatidic acid or LPA). The next three steps are localized to the endoplasmic reticulum membrane. The enzyme 1-acyl-sn-glycerol-3-phosphate acyltransferase converts LPA into phosphatidic acid (1,2-diacyl-sn-glycerol 3-phosphate) by esterifying an acyl-group to the sn-2 position of the glycerol backbone. Next, magnesium-dependent phosphatidate phosphatase catalyzes the conversion of phosphatidic acid into diacylglycerol. Last, the enzyme diacylglycerol O-acyltransferase synthesizes triacylglycerol from diacylglycerol and a fatty acyl-CoA.

Reactions:
1. NADH + Dihydroxyacetone phosphate + Hydrogen Ion => NAD + Glycerol 3-phosphate; enzyme: Glycerol-3-phosphate dehydrogenase [NAD(+)], cytoplasmic (GPD1)
2. Anteisopentacosanoyl-CoA + Glycerol 3-phosphate => Coenzyme A + LPA(a-25:0/0:0); enzyme: Glycerol-3-phosphate acyltransferase 1, mitochondrial (GPAM)
3. LPA(a-25:0/0:0) + Decanoyl-CoA => Coenzyme A + PA(a-25:0/10:0); enzyme: 1-acyl-sn-glycerol-3-phosphate acyltransferase alpha (AGPAT1)
4. Water + PA(a-25:0/10:0) => DG(a-25:0/10:0/0:0) + Phosphate; enzyme: Phosphatidate phosphatase LPIN1 (LPIN1)
5. DG(a-25:0/10:0/0:0) + Isoeicosanoyl-CoA => Coenzyme A + TG(a-25:0/10:0/i-20:0); enzyme: Diacylglycerol O-acyltransferase 1 (DGAT1)

Linked pathways:
Glycolysis via Dihydroxyacetone phosphate

Proteins:
Glycerol-3-phosphate acyltransferase 1, mitochondrial (GPAM, Q9HCL2); Glycerol-3-phosphate dehydrogenase [NAD(+)], cytoplasmic (GPD1, P21695); 1-acyl-sn-glycerol-3-phosphate acyltransferase alpha (AGPAT1, Q99943); Diacylglycerol O-acyltransferase 1 (DGAT1, O75907); Phosphatidate phosphatase LPIN1 (LPIN1, Q14693)

Metabolites:
Anteisopentacosanoyl-CoA; Coenzyme A; DG(a-25:0/10:0/0:0); Decanoyl-CoA; Dihydroxyacetone phosphate; Glycerol 3-phosphate; Hydrogen Ion; Isoeicosanoyl-CoA; LPA(a-25:0/0:0); NAD; NADH; PA(a-25:0/10:0); Phosphate; TG(a-25:0/10:0/i-20:0); Water

References:
PMID 18238778, PMID 21873652, PMID 16214399, PMID 8944226, PMID 24549054, PMID 7772607, PMID 14702039, PMID 17974005

Pathway: De Novo Triacylglycerol Biosynthesis TG(a-25:0/10:0/i-20:0) (SMP0038760, PW039664)